SRR9220518.asm1 (Gibbons-Lab/2021_microbiome_course_data): Oxidative Phosphorylation
Organism: an organism or community that the file does not name
11 reactions and 15 genes.
The model file names no subsystems; reactions are grouped by the subsystem or pathway that their identifiers have in BiGG, VMH, KEGG or MetaCyc, so a group may be only a fragment of its pathway.

1. ATP synthase (four protons for one ATP) (periplasm), EC 3.6.3.14
   ADP [cytosol] + 4 H+ [periplasm] + Phosphate [cytosol] <-> ATP [cytosol] + H2O [cytosol] + 3 H+ [cytosol]
   Genes: k141_33_78 and k141_33_79 and k141_33_80

2. Calcium transport via ABC system, EC 3.6.3.8
   ATP [cytosol] + Calcium [extracellular space] + H2O [cytosol] -> ADP [cytosol] + Calcium [cytosol] + H+ [cytosol] + Phosphate [cytosol]
   Genes: k141_10_3

3. NAD transhydrogenase, EC 1.6.1.1, 1.6.1.2, 1.6.1.3
   NAD+ + NADPH -> NADH + NADP+  (cytosol)
   Genes: k141_30_291 or (k141_30_291 and k141_30_293) or (k141_30_291 and k141_30_292 and k141_30_293)

4. Polyphosphate kinase
   ATP + Phosphate -> ADP + Diphosphate  (cytosol)
   Genes: k141_28_153 or k141_30_132

5. Polyphosphate kinase
   ATP + Diphosphate -> ADP + Inorganic triphosphate  (cytosol)
   Genes: k141_28_153 or k141_30_132

6. Succinate dehyrdogenase
   FADH2 + Ubiquinone-8 -> FAD + Ubiquinol-8  (cytosol)
   Genes: k141_30_149 and k141_30_150

7. Succinate dehydrogenase (irreversible)
   Ubiquinone-8 + Succinate -> Fumarate + Ubiquinol-8  (cytosol)
   Genes: k141_30_150 or (k141_30_149 and k141_30_150)

8. NAD(P) transhydrogenase (periplasm), EC 1.6.1.1
   2 H+ [periplasm] + NADH [cytosol] + NADP+ [cytosol] -> 2 H+ [cytosol] + NAD+ [cytosol] + NADPH [cytosol]
   Genes: k141_30_291 and k141_30_293

9. Thioredoxin reductase (NADPH), EC 1.6.4.5, 1.8.1.9
   H+ + NADPH + Oxidized thioredoxin -> NADP+ + Reduced thioredoxin  (cytosol)
   Genes: k141_13_2 or k141_14_41 or k141_28_16 or (k141_14_41 and k141_28_16)

10. NADPH Quinone Reductase (Menaquinone-8)
   H+ + Menaquinone 8 + NADPH -> Menaquinol 8 + NADP+  (cytosol)
   Genes: k141_30_322

11. Trithionate Reductase
   Menaquinol 8 [cytosol] + Trithionate [periplasm] -> 4 H+ [cytosol] + Menaquinone 8 [cytosol] + Sulfite [periplasm] + Thiosulfate [periplasm]

Genes: k141_33_78, k141_33_79, k141_33_80, k141_10_3, k141_30_322, k141_30_291, k141_30_293, k141_30_292, k141_28_153, k141_30_132, k141_30_149, k141_30_150, k141_13_2, k141_14_41, k141_28_16